A KEGG organism pathway
Organism: Corynebacterium glutamicum K051 (Prokaryotes > Bacteria > Actinomycetota > Corynebacterium)
Derived from the reference map by orthology, which does not show that the pathway is active here.

Reaction sequence 1
1. UDP-glucose <=> UDP-alpha-D-galactose (R00291, EC 5.1.3.2). Catalysed by UDP-glucose 4-epimerase: RmlB2 (WA5_0317), GalE (WA5_1846).
2. UDP-alpha-D-galactose <=> UDP-alpha-D-galactofuranose (R00505, EC 5.4.99.9). Catalysed by UDP-galactopyranose mutase: Glf (WA5_2788).

Further reactions
alpha-D-Galactose => alpha-D-Galactose 1-phosphate. ATP + alpha-D-Galactose <=> ADP + alpha-D-Galactose 1-phosphate (R01092, EC 2.7.1.6). Catalysed by galactokinase: GalK (WA5_2152).
D-Tagatose 6-phosphate <=> D-Tagatose 1,6-bisphosphate. D-Tagatose 6-phosphate + ATP <=> D-Tagatose 1,6-bisphosphate + ADP (R03236, EC 2.7.1.11). Catalysed by ATP-dependent phosphofructokinase / diphosphate-dependent phosphofructokinase: PfkA (WA5_1202).
alpha-D-Glucose <=> alpha-D-Glucose 6-phosphate. ATP + alpha-D-Glucose <=> ADP + alpha-D-Glucose 6-phosphate (R01786, EC 2.7.1.2). Catalysed by glucokinase: Glk (WA5_2105), WA5_2558.
Sucrose => D-Glucose + D-Fructose. Sucrose + H2O <=> D-Fructose + D-Glucose (R00801, EC 3.2.1.26). Catalysed by beta-fructofuranosidase: WA5_1071, ScrB (WA5_2554).
Raffinose => Melibiose. Raffinose + H2O <=> Melibiose + D-Fructose (R02410, EC 3.2.1.26). Catalysed by beta-fructofuranosidase: WA5_1071, ScrB.
Stachyose => D-Gal alpha 1->6D-Gal alpha 1->6D-Glucose. Stachyose + H2O <=> D-Gal alpha 1->6D-Gal alpha 1->6D-Glucose + D-Fructose (R03635, EC 3.2.1.26). Catalysed by beta-fructofuranosidase: WA5_1071, ScrB.
D-Glucose 1-phosphate <=> UDP-glucose. UTP + D-Glucose 1-phosphate <=> Diphosphate + UDP-glucose (R00289, EC 2.7.7.9). Catalysed by UTP--glucose-1-phosphate uridylyltransferase: GalU2 (WA5_0356), GalU1 (WA5_0846).
D-Glucose 1-phosphate <=> alpha-D-Glucose 6-phosphate (R00959, EC 5.4.2.2). Catalysed by phosphoglucomutase: Pgm (WA5_2453).

This pathway is Galactose metabolism - Corynebacterium glutamicum K051.
KEGG pathway cgu00052
Class: Metabolism > Carbohydrate metabolism

Modules complete in this genome
UDP-Galf biosynthesis, UDP-Glc => UDP-Galf (M01004)
